One subsystem of Gut microbiome atlas model msp_0295, a genome-scale metabolic model of Desulfovibrio fairfieldensis (metagenomic species pangenome msp_0295): 14 reactions.
The model file names no subsystems; reactions are grouped by the subsystem or pathway that their identifiers have in BiGG, VMH, KEGG or MetaCyc, so a group may be only a fragment of its pathway.

- 2-Oxoglutarate + L-Tyrosine ⇌ L-Glutamate + p-hydroxyphenylpyruvate in the cytosol. L-Tyrosine:2-oxoglutarate aminotransferase (EC 2.6.1.1, 2.6.1.1, 2.6.1.9, 2.6.1.5, 2.6.1.57, 2.6.1.9), no gene assigned.
- ATP + CoA + H+ + Succinylbenzoate → PPi + AMP + Succinylbenzoyl-CoA in the cytosol. O-Succinylbenzoate:CoA ligase (AMP-forming) (EC 6.2.1.26), no gene assigned.
- S-Adenosyl-L-methionine + 2-Octaprenyl-6-hydroxyphenol → S-Adenosyl-homocysteine + H+ + 2-Octaprenyl-6-methoxyphenol in the cytosol. 2-octaprenyl-6-hydroxyphenol methylase (EC 2.1.1.64), no gene assigned.
- S-Adenosyl-L-methionine + 2-Octaprenyl-3-methyl-5-hydroxy-6-methoxy-1,4-benzoquinone ⇌ S-Adenosyl-homocysteine + Ubiquinone-8 in the cytosol. 3-demethylubiquinone-9 3-o-methyltransferase (EC 2.1.1.64), no gene assigned.
- S-Adenosyl-L-methionine + 3-Polyprenylcatechol ⇌ S-Adenosyl-homocysteine + 2-Polyprenyl-6-methoxyphenol in the cytosol. S-adenosyl-L-methionine:3-polyprenylcatechol 1-O-methyltransferase (EC 2.1.1.-), no gene assigned.
- S-Adenosyl-L-methionine + 2-Octaprenyl-6-methoxy-1,4-benzoquinone → S-Adenosyl-homocysteine + H+ + 2-Octaprenyl-3-methyl-6-methoxy-1,4-benzoquinone in the cytosol. rxn03397 (EC 2.1.1.-), no gene assigned.
- 4-Hydroxybenzoate + Farnesylfarnesylgeraniol → PPi + 3-Octaprenyl-4-hydroxybenzoate in the cytosol. Hydroxybenzoate octaprenyltransferase (EC 2.5.1.-), no gene assigned.
- H+ + 3-Octaprenyl-4-hydroxybenzoate → CO2 + 2-Octaprenylphenol in the cytosol. Octaprenyl-hydroxybenzoate decarboxylase (EC 4.1.1.-), no gene assigned.
- 1-4-Dihydroxy-2-naphthoate + Phytyl diphosphate → CO2 + PPi + H+ + Demethylphylloquinone in the cytosol. rxn04673 (EC 2.5.1.-), no gene assigned.
- S-Adenosyl-L-methionine + Demethylphylloquinone → S-Adenosyl-homocysteine + H+ + Vitamin K1 in the cytosol. rxn04674 (EC 2.1.1.-), no gene assigned.
- S-Adenosyl-L-methionine + H+ + 2dmmq7 → S-Adenosyl-homocysteine + mql7 in the cytosol. s-adenosylmethione:2-demethylmenaquinol methyltransferase (EC 2.1.1.-), no gene assigned.
- CO2 + 2-Polyprenylphenol ⇌ H+ + 4-Hydroxy-3-polyprenylbenzoate in the cytosol. rxn11642 (EC 4.1.1.-), no gene assigned.
- 2-Oxoglutarate + H+ + Isochorismate → CO2 + 2-Succinyl-5-enolpyruvyl-6-hydroxy-3-cyclohexene-1-carboxylate in the cytosol. 2-succinyl-5-enolpyruvyl-6-hydroxy-3-cyclohexene-1-carboxylate (EC 2.2.1.9), no gene assigned.
- H2O + Futalosine ⇌ HYXN + Dehypoxanthine futalosine in the cytosol. futalosine ribohydrolase (EC 3.2.2.26), no gene assigned.

Subsystem: Ubiquinone and other terpenoid-quinone biosynthesis